Folate biosynthesis in Methanobacterium sp. (strain AL-21)
Subsystem of Path2Models BMID000000141961, a genome-scale metabolic model of Methanobacterium sp. (strain AL-21). It holds 7 reactions and 8 genes.
The model assigns no subsystems; reactions are grouped by the KEGG pathway of their KEGG reaction, so a group may be only a fragment of its pathway. Arrows are two-way because the pipeline did not curate directions.

1. GTP 8,9-lyase (cyclic pyranopterin monophosphate-forming) (MNXR61132_i), EC 4.1.99.18
   H2O + GTP <-> diphosphate(3-) + cyclic pyranopterin monophosphate hydrate  (intracellular)
   Genes: Metbo_1914 or Metbo_2517

2. R09395 (MNXR61133_i)
   cyclic pyranopterin monophosphate hydrate + 2 a sulfur acceptor <-> Molybdopterin  (intracellular)
   Genes: Metbo_0991

3. 7-carboxy-7-carbaguanine:ammonia ligase (ADP-forming) (MNXR19155_i), EC 6.3.4.20
   H(+) + H2O + 7-cyano-7-deazaguanine + ADP + phosphate <-> NH4(+) + ATP + 7-carboxy-7-deazaguanine  (intracellular)
   Genes: Metbo_0392

4. 4-amino-4-deoxychorismate pyruvate-lyase (MNXR467_i), EC 4.1.3.38
   H(+) + pyruvate + 4-aminobenzoate <-> 4-amino-4-deoxychorismate(1-)  (intracellular)
   Genes: MetaCyc_GI5U_101_MONOMER

5. chorismate:L-glutamine aminotransferase (MNXR30623_i), EC 2.6.1.85
   chorismate(2-) + L-glutamine zwitterion <-> 4-amino-4-deoxychorismate(1-) + L-glutamate  (intracellular)
   Genes: MetaCyc_GI5U_600_MONOMER

6. 2-amino-4-hydroxy-6-(erythro-1,2,3-trihydroxypropyl) dihydropteridine triphosphate lyase (MNXR4511_i), EC 4.2.3.12
   H(+) + triphosphate(4-) + 6-pyruvoyl-5,6,7,8-tetrahydropterin <-> H(+) + 7,8-dihydroneopterin 3'-triphosphate(4-)  (intracellular)
   Genes: Metbo_0292 or MetaCyc_GI5U_302_MONOMER

7. 7,8-dihydroneopterin 3'-triphosphate acetaldehyde-lyase (6-carboxy-5,6,7,8-tetrahydropterin and triphosphate-forming) (MNXR19140_i), EC 4.1.2.50
   H(+) + H2O + 7,8-dihydroneopterin 3'-triphosphate(4-) <-> 2 H(+) + 6-carboxy-5,6,7,8-tetrahydropterin + triphosphate(4-) + acetaldehyde  (intracellular)
   Genes: Metbo_0292

Genes: Metbo_0292, MetaCyc_GI5U_302_MONOMER, Metbo_1914, Metbo_2517, Metbo_0991, Metbo_0392, MetaCyc_GI5U_101_MONOMER, MetaCyc_GI5U_600_MONOMER